A KEGG organism pathway
Organism: Natronosalvus halobius (Prokaryotes > Archaea > Methanobacteriota > Natronosalvus)
Projected from a reference pathway through KEGG orthologs, so not all of it need apply to this organism.

[Reactions]
- 3'-Phosphoadenylyl sulfate => Sulfite. Thioredoxin + 3'-Phosphoadenylyl sulfate <=> Thioredoxin disulfide + Sulfite + Adenosine 3',5'-bisphosphate (R02021, EC 1.8.4.8). Catalysed by phosphoadenosine phosphosulfate reductase: NGM15_05155.
- Hydrogen sulfide => L-Cysteine. O-Acetyl-L-serine + Hydrogen sulfide <=> L-Cysteine + Acetate (R00897, EC 2.5.1.47). Catalysed by cysteine synthase: NGM15_05370, NGM15_07180.

[Other genes on the map]
- NGM15_06400: DoxX family protein [K16937; EC 1.8.5.2]
- NGM15_13490: DoxX family protein [K16937; EC 1.8.5.2]

This pathway is Sulfur cycle - Natronosalvus halobius.
KEGG pathway halv01320
Class: Pathway map
